Lactobacillus sakei subsp. sakei DSM 20017 = JCM 1157 strain LT-13 (Tjmoutinho/Lactobacillus): Galactose metabolism
Organism: Latilactobacillus sakei subsp. sakei DSM 20017 = JCM 1157
13 reactions and 10 genes.
The model file names no subsystems; reactions are grouped by the subsystem or pathway that their identifiers have in BiGG, VMH, KEGG or MetaCyc, so a group may be only a fragment of its pathway.

- UDP-glucose <=> UDP-galactose in the cytosol. UDPglucose 4-epimerase (EC 5.1.3.2), encoded by 1423833_._5_._peg_._1157 or 1423833_._5_._peg_._1652.
- UTP + D-Galactose 1-phosphate <=> PPi + UDP-galactose in the cytosol. UTP:alpha-D-galactose-1-phosphate uridylyltransferase (EC 2.7.7.10), encoded by 1423833_._5_._peg_._1651.
- 6-Phospho-D-galactose <=> D-Tagatose 6-phosphate in the cytosol. D-Galactose 6-phosphate ketol-isomerase (EC 5.3.1.26), encoded by 1423833_._5_._peg_._589.
- UTP + D-Tagatose 6-phosphate <=> UDP + H+ + D-Tagatose 1,6-biphosphate in the cytosol. UTP:D-Tagatose 6-phosphate 1-phosphotransferase (EC 2.7.1.11), encoded by 1423833_._5_._peg_._634.
- CTP + D-Tagatose 6-phosphate <=> H+ + CDP + D-Tagatose 1,6-biphosphate in the cytosol. CTP:D-Tagatose 6-phosphate 1-phosphotransferase (EC 2.7.1.11), encoded by 1423833_._5_._peg_._634.
- ATP + D-Tagatose 6-phosphate <=> ADP + H+ + D-Tagatose 1,6-biphosphate in the cytosol. ATP:D-tagatose-6-phosphate 1-phosphotransferase (EC 2.7.1.11, 2.7.1.144, 2.7.1.56), encoded by 1423833_._5_._peg_._1368 or 1423833_._5_._peg_._1383 or 1423833_._5_._peg_._634 or 1423833_._5_._peg_._1653.
- ITP + D-Tagatose 6-phosphate <=> H+ + IDP + D-Tagatose 1,6-biphosphate in the cytosol. ITP:D-Tagatose 6-phosphate 1-phosphotransferase (EC 2.7.1.11), encoded by 1423833_._5_._peg_._634.
- D-Tagatose 1,6-biphosphate <=> Glycerone-phosphate + Glyceraldehyde3-phosphate in the cytosol. D-tagatose 1,6-bisphosphate D-glyceraldehyde-3-phosphate-lyase (glycerone-phosphate-forming) (EC 4.1.2.40), encoded by 1423833_._5_._peg_._404.
- H2O + Stachyose => Galactose + Melitose in the cytosol. a-galactosidase (stachyose) (EC 3.2.1.22), encoded by 1423833_._5_._peg_._645.
- H2O + Melibiose <=> D-Glucose + Galactose in the cytosol. melibiose galactohydrolase (EC 3.2.1.22), encoded by 1423833_._5_._peg_._645.
- ATP + Galactose <=> ADP + H+ + D-Galactose 1-phosphate in the cytosol. ATP:D-galactose 1-phosphotransferase (EC 2.7.1.6), encoded by 1423833_._5_._peg_._1653.
- H2O + Melitose => Sucrose + Galactose in the cytosol. Raffinose galactohydrolase (EC 3.2.1.22), encoded by 1423833_._5_._peg_._645.
- H2O + Manninotriose => Galactose + Melibiose in the cytosol. rxn03838 (EC 3.2.1.22), encoded by 1423833_._5_._peg_._645.

Genes: 1423833_._5_._peg_._634, 1423833_._5_._peg_._1368, 1423833_._5_._peg_._1383, 1423833_._5_._peg_._1653, 1423833_._5_._peg_._1157, 1423833_._5_._peg_._1652, 1423833_._5_._peg_._404, 1423833_._5_._peg_._589, 1423833_._5_._peg_._645, 1423833_._5_._peg_._1651